Pathway: Metabolic pathways - Campylobacter ornithocola (part 2 of 4)
KEGG pathway coj01100
Organism: Campylobacter ornithocola (Prokaryotes > Bacteria > Campylobacterota > Campylobacter)
Genes are placed on KEGG's reference pathway by orthology. The organism may not use every step.

GDP-DDmanHep biosynthesis, sedoheptulose-7P => GDP-DDmanHep (module M01028, complete in this genome):
3. D-glycero-alpha-D-manno-Heptose 1,7-bisphosphate <=> D-glycero-alpha-D-manno-Heptose 1-phosphate. D-glycero-alpha-D-manno-Heptose 1,7-bisphosphate + H2O <=> D-glycero-alpha-D-manno-Heptose 1-phosphate + Orthophosphate (R09771, EC 3.1.3.83). Catalysed by D-glycero-D-manno-heptose 1,7-bisphosphate phosphatase: gmhB.
4. D-glycero-alpha-D-manno-Heptose 1-phosphate <=> GDP-D-glycero-alpha-D-manno-heptose. D-glycero-alpha-D-manno-Heptose 1-phosphate + GTP <=> GDP-D-glycero-alpha-D-manno-heptose + Diphosphate (R09772, EC 2.7.7.71). Catalysed by D-glycero-alpha-D-manno-heptose 1-phosphate guanylyltransferase: CORN_0315.

Serine biosynthesis, glycerate-3P => serine (module M00020, complete in this genome):
1. 3-Phospho-D-glycerate <=> 3-Phosphonooxypyruvate. 3-Phospho-D-glycerate + NAD+ <=> 3-Phosphonooxypyruvate + NADH + H+ (R01513, EC 1.1.1.95). Catalysed by D-3-phosphoglycerate dehydrogenase / 2-oxoglutarate reductase: serA (CORN_1260).
2. 3-Phosphonooxypyruvate <=> O-Phospho-L-serine. O-Phospho-L-serine + 2-Oxoglutarate <=> 3-Phosphonooxypyruvate + L-Glutamate (R04173, EC 2.6.1.52). Catalysed by phosphoserine aminotransferase: serC (CORN_1426).
3. O-Phospho-L-serine <=> L-Serine. O-Phospho-L-serine + H2O <=> L-Serine + Orthophosphate (R00582, EC 3.1.3.3). Catalysed by phosphoserine phosphatase: serB (CORN_1445).

Dissimilatory nitrate reduction, nitrate => ammonia (module M00530, complete in this genome):
1. Nitrate <=> Nitrite. Nitrite + Acceptor + H2O <=> Nitrate + Reduced acceptor (R00798, EC 1.7.99.-). Catalysed by nitrate reductase (cytochrome): napA (CORN_1085); nitrate reductase (cytochrome), electron transfer subunit: napB (CORN_1082). Alternatively: 2 Ferrocytochrome + Nitrate <=> 2 Ferricytochrome + Nitrite + H2O (R03071, EC 1.9.6.1). Catalysed by nitrate reductase (cytochrome): napA.
2. Nitrite <=> Ammonia. Ammonia + 2 H2O + 6 Ferricytochrome c <=> Nitrite + 6 Ferrocytochrome c + 6 H+ (R05712, EC 1.7.2.2). Catalysed by nitrite reductase (cytochrome c-552): nrfA (CORN_1091); cytochrome c nitrite reductase small subunit: nrfH (CORN_1090).

Phosphatidylcholine (PC) biosynthesis, PE => PC (module M00091, complete in this genome):
1. Phosphatidylethanolamine <=> Phosphatidyl-N-methylethanolamine. S-Adenosyl-L-methionine + Phosphatidylethanolamine <=> S-Adenosyl-L-homocysteine + Phosphatidyl-N-methylethanolamine (R02056, EC 2.1.1.17). Catalysed by phosphatidylethanolamine/phosphatidyl-N-methylethanolamine N-methyltransferase: CORN_0520.
2. Phosphatidyl-N-methylethanolamine <=> Phosphatidyl-N-dimethylethanolamine. S-Adenosyl-L-methionine + Phosphatidyl-N-methylethanolamine <=> S-Adenosyl-L-homocysteine + Phosphatidyl-N-dimethylethanolamine (R03424, EC 2.1.1.71). Catalysed by phosphatidylethanolamine/phosphatidyl-N-methylethanolamine N-methyltransferase: CORN_0520.
3. Phosphatidyl-N-dimethylethanolamine <=> Phosphatidylcholine. S-Adenosyl-L-methionine + Phosphatidyl-N-dimethylethanolamine <=> S-Adenosyl-L-homocysteine + Phosphatidylcholine (R01320, EC 2.1.1.71). Catalysed by phosphatidylethanolamine/phosphatidyl-N-methylethanolamine N-methyltransferase: CORN_0520.

Phosphatidylethanolamine (PE) biosynthesis, PA => PS => PE (module M00093, complete in this genome):
1. Phosphatidate <=> CDP-diacylglycerol. CTP + Phosphatidate <=> Diphosphate + CDP-diacylglycerol (R01799, EC 2.7.7.41). Catalysed by phosphatidate cytidylyltransferase: cdsA (CORN_1617).
2. CDP-diacylglycerol <=> Phosphatidylserine. CDP-diacylglycerol + L-Serine <=> CMP + Phosphatidylserine (R01800, EC 2.7.8.8). Catalysed by CDP-diacylglycerol---serine O-phosphatidyltransferase: pssA (CORN_1333).
3. Phosphatidylserine <=> Phosphatidylethanolamine. Phosphatidylserine <=> Phosphatidylethanolamine + CO2 (R02055, EC 4.1.1.65). Catalysed by phosphatidylserine decarboxylase: psd (CORN_0595), CORN_1332.

Arginine biosynthesis, ornithine => arginine (module M00844, complete in this genome):
1. Carbamoyl phosphate + L-Ornithine <=> L-Citrulline. Carbamoyl phosphate + L-Ornithine <=> Orthophosphate + L-Citrulline (R01398, EC 2.1.3.3). Catalysed by ornithine carbamoyltransferase: argF (CORN_0614).
2. L-Citrulline + L-Aspartate <=> N-(L-Arginino)succinate. ATP + L-Citrulline + L-Aspartate <=> AMP + Diphosphate + N-(L-Arginino)succinate (R01954, EC 6.3.4.5). Catalysed by argininosuccinate synthase: argG (CORN_0853).
3. N-(L-Arginino)succinate <=> L-Arginine + Fumarate. N-(L-Arginino)succinate <=> Fumarate + L-Arginine (R01086, EC 4.3.2.1). Catalysed by argininosuccinate lyase: argH (CORN_0283).

UDP-BacNAc4NAc biosynthesis, UDP-GlcNAc => UDP-BacNAc4NAc (module M01010, complete in this genome):
1. UDP-N-acetyl-alpha-D-glucosamine <=> UDP-2-acetamido-4-dehydro-2,6-dideoxyglucose. UDP-N-acetyl-alpha-D-glucosamine <=> UDP-2-acetamido-4-dehydro-2,6-dideoxyglucose + H2O (R10266, EC 4.2.1.135). Catalysed by UDP-N-acetylglucosamine 4,6-dehydratase: pglF (CORN_1328).
2. UDP-2-acetamido-4-dehydro-2,6-dideoxyglucose <=> UDP-2-acetamido-4-amino-2,4,6-trideoxy-alpha-D-glucose. UDP-2-acetamido-4-amino-2,4,6-trideoxy-alpha-D-glucose + 2-Oxoglutarate <=> UDP-2-acetamido-4-dehydro-2,6-dideoxyglucose + L-Glutamate (R04529, EC 2.6.1.34). Catalysed by UDP-N-acetylbacillosamine transaminase: pglE (CORN_1327).
3. UDP-2-acetamido-4-amino-2,4,6-trideoxy-alpha-D-glucose <=> UDP-N,N'-diacetylbacillosamine. UDP-2-acetamido-4-amino-2,4,6-trideoxy-alpha-D-glucose + Acetyl-CoA <=> UDP-N,N'-diacetylbacillosamine + CoA (R10099, EC 2.3.1.203). Catalysed by UDP-N-acetylbacillosamine N-acetyltransferase: pglD (CORN_1326).

Cysteine biosynthesis, serine => cysteine (module M00021, complete in this genome):
1. L-Serine <=> O-Acetyl-L-serine. L-Serine + Acetyl-CoA <=> O-Acetyl-L-serine + CoA (R00586, EC 2.3.1.30). Catalysed by serine O-acetyltransferase: cysE (CORN_0846).
2. O-Acetyl-L-serine + Hydrogen sulfide <=> L-Cysteine. O-Acetyl-L-serine + Hydrogen sulfide <=> L-Cysteine + Acetate (R00897, EC 2.5.1.47). Catalysed by cysteine synthase: cysK (CORN_1296).

Phosphate acetyltransferase-acetate kinase pathway, acetyl-CoA => acetate (module M00579, complete in this genome):
1. Acetyl-CoA <=> Acetyl phosphate. Acetyl-CoA + Orthophosphate <=> CoA + Acetyl phosphate (R00230, EC 2.3.1.8). Catalysed by phosphate acetyltransferase: pta (CORN_0721).
2. Acetyl phosphate <=> Acetate. ATP + Acetate <=> ADP + Acetyl phosphate (R00315, EC 2.7.2.1). Catalysed by acetate kinase: ackA (CORN_0722).

Proline degradation, proline => glutamate (module M00970, complete in this genome):
1. L-Proline <=> (S)-1-Pyrroline-5-carboxylate. L-Proline + Quinone <=> (S)-1-Pyrroline-5-carboxylate + Hydroquinone (R01253, EC 1.5.5.2). Catalysed by RHH-type transcriptional regulator, proline utilization regulon repressor / proline dehydrogenase / delta 1-pyrroline-5-carboxylate dehydrogenase: putA (CORN_0366).
2. (S)-1-Pyrroline-5-carboxylate <=> L-Glutamate 5-semialdehyde. L-Glutamate 5-semialdehyde <=> (S)-1-Pyrroline-5-carboxylate + H2O (R03314). Non-enzymatic.
3. L-Glutamate 5-semialdehyde <=> L-Glutamate. L-Glutamate 5-semialdehyde + NADP+ + H2O <=> L-Glutamate + NADPH + H+ (R13148, EC 1.2.1.88). Catalysed by RHH-type transcriptional regulator, proline utilization regulon repressor / proline dehydrogenase / delta 1-pyrroline-5-carboxylate dehydrogenase: putA.

De novo purine biosynthesis, PRPP + glutamine => IMP (module M00048, partly present):
1. 5-Phospho-alpha-D-ribose 1-diphosphate + L-Glutamine <=> 5-Phosphoribosylamine. 5-Phosphoribosylamine + Diphosphate + L-Glutamate <=> L-Glutamine + 5-Phospho-alpha-D-ribose 1-diphosphate + H2O (R01072, EC 2.4.2.14). Catalysed by amidophosphoribosyltransferase: purF (CORN_1488).
2. 5-Phosphoribosylamine <=> 5'-Phosphoribosylglycinamide. ATP + 5-Phosphoribosylamine + Glycine <=> ADP + Orthophosphate + 5'-Phosphoribosylglycinamide (R04144, EC 6.3.4.13). Catalysed by phosphoribosylamine---glycine ligase: purD (CORN_0522).
3. 5'-Phosphoribosylglycinamide <=> 5'-Phosphoribosyl-N-formylglycinamide. 10-Formyltetrahydrofolate + 5'-Phosphoribosylglycinamide <=> Tetrahydrofolate + 5'-Phosphoribosyl-N-formylglycinamide (R04325, EC 2.1.2.2). Catalysed by phosphoribosylglycinamide formyltransferase 1: purN (CORN_1545).
4. 5'-Phosphoribosyl-N-formylglycinamide <=> 2-(Formamido)-N1-(5'-phosphoribosyl)acetamidine. ATP + 5'-Phosphoribosyl-N-formylglycinamide + L-Glutamine + H2O <=> ADP + Orthophosphate + 2-(Formamido)-N1-(5'-phosphoribosyl)acetamidine + L-Glutamate (R04463, EC 6.3.5.3). Catalysed by phosphoribosylformylglycinamidine synthase subunit PurS: purS (CORN_0798); phosphoribosylformylglycinamidine synthase subunit PurQ / glutaminase: purQ (CORN_0797); phosphoribosylformylglycinamidine synthase subunit PurL: purL (CORN_0569).
5. 2-(Formamido)-N1-(5'-phosphoribosyl)acetamidine <=> Aminoimidazole ribotide. ATP + 2-(Formamido)-N1-(5'-phosphoribosyl)acetamidine <=> ADP + Orthophosphate + Aminoimidazole ribotide (R04208, EC 6.3.3.1). Catalysed by phosphoribosylformylglycinamidine cyclo-ligase: purM (CORN_0056).
6. Aminoimidazole ribotide <=> 5-Carboxyamino-1-(5-phospho-D-ribosyl)imidazole. Reaction R07404. No gene is listed for this step.
7. 5-Carboxyamino-1-(5-phospho-D-ribosyl)imidazole <=> 1-(5-Phospho-D-ribosyl)-5-amino-4-imidazolecarboxylate (R07405, EC 5.4.99.18). Catalysed by 5-(carboxyamino)imidazole ribonucleotide mutase: purE2 (CORN_1070).
8. 1-(5-Phospho-D-ribosyl)-5-amino-4-imidazolecarboxylate <=> 1-(5'-Phosphoribosyl)-5-amino-4-(N-succinocarboxamide)-imidazole. ATP + 1-(5-Phospho-D-ribosyl)-5-amino-4-imidazolecarboxylate + L-Aspartate <=> ADP + Orthophosphate + 1-(5'-Phosphoribosyl)-5-amino-4-(N-succinocarboxamide)-imidazole (R04591, EC 6.3.2.6). Catalysed by phosphoribosylaminoimidazole-succinocarboxamide synthase: purC (CORN_0799).
9. 1-(5'-Phosphoribosyl)-5-amino-4-(N-succinocarboxamide)-imidazole <=> 1-(5'-Phosphoribosyl)-5-amino-4-imidazolecarboxamide. 1-(5'-Phosphoribosyl)-5-amino-4-(N-succinocarboxamide)-imidazole <=> Fumarate + 1-(5'-Phosphoribosyl)-5-amino-4-imidazolecarboxamide (R04559, EC 4.3.2.2). Catalysed by adenylosuccinate lyase: purB.
10. 1-(5'-Phosphoribosyl)-5-amino-4-imidazolecarboxamide <=> 1-(5'-Phosphoribosyl)-5-formamido-4-imidazolecarboxamide. 10-Formyltetrahydrofolate + 1-(5'-Phosphoribosyl)-5-amino-4-imidazolecarboxamide <=> Tetrahydrofolate + 1-(5'-Phosphoribosyl)-5-formamido-4-imidazolecarboxamide (R04560, EC 2.1.2.3). Catalysed by phosphoribosylaminoimidazolecarboxamide formyltransferase / IMP cyclohydrolase: purH (CORN_0567).
11. 1-(5'-Phosphoribosyl)-5-formamido-4-imidazolecarboxamide <=> IMP. IMP + H2O <=> 1-(5'-Phosphoribosyl)-5-formamido-4-imidazolecarboxamide (R01127, EC 3.5.4.10). Catalysed by phosphoribosylaminoimidazolecarboxamide formyltransferase / IMP cyclohydrolase: purH.

Tetrahydrofolate biosynthesis, GTP => THF (module M00126, partly present):
1. GTP <=> Formamidopyrimidine nucleoside triphosphate. Reaction R00428 (folE, CORN_1067), as in step 1 of module M00988.
2. Formamidopyrimidine nucleoside triphosphate <=> 2,5-Diaminopyrimidine nucleoside triphosphate. Reaction R05046 (folE, CORN_1067), as in step 2 of module M00988.
3. 2,5-Diaminopyrimidine nucleoside triphosphate <=> 2,5-Diamino-6-(5'-triphosphoryl-3',4'-trihydroxy-2'-oxopentyl)-amino-4-oxopyrimidine. Reaction R05048 (folE, CORN_1067), as in step 3 of module M00988.
4. 2,5-Diamino-6-(5'-triphosphoryl-3',4'-trihydroxy-2'-oxopentyl)-amino-4-oxopyrimidine <=> 7,8-Dihydroneopterin 3'-triphosphate. Reaction R04639 (folE, CORN_1067), as in step 4 of module M00988.
5. 7,8-Dihydroneopterin 3'-triphosphate <=> Dihydroneopterin phosphate. Reaction R04638. No gene is listed for this step.
6. Dihydroneopterin phosphate <=> 7,8-Dihydroneopterin. Reaction R04621. No gene is listed for this step.
7. 7,8-Dihydroneopterin <=> 6-(Hydroxymethyl)-7,8-dihydropterin. 7,8-Dihydroneopterin <=> Glycolaldehyde + 6-(Hydroxymethyl)-7,8-dihydropterin (R03504, EC 4.1.2.25). Catalysed by 7,8-dihydroneopterin aldolase/epimerase/oxygenase: folB (CORN_0181).
8. 6-(Hydroxymethyl)-7,8-dihydropterin <=> 6-Hydroxymethyl-7,8-dihydropterin diphosphate. ATP + 6-(Hydroxymethyl)-7,8-dihydropterin <=> AMP + 6-Hydroxymethyl-7,8-dihydropterin diphosphate (R03503, EC 2.7.6.3). Catalysed by 2-amino-4-hydroxy-6-hydroxymethyldihydropteridine diphosphokinase: folK (CORN_0235).
9. From the product of step 7: 6-(Hydroxymethyl)-7,8-dihydropterin <=> Dihydropteroate. 6-(Hydroxymethyl)-7,8-dihydropterin + 4-Aminobenzoate <=> Dihydropteroate + H2O (R03066, EC 2.5.1.15). Catalysed by dihydropteroate synthase: folP (CORN_0757).
10. From the product of step 8: 6-Hydroxymethyl-7,8-dihydropterin diphosphate <=> Dihydropteroate. 6-Hydroxymethyl-7,8-dihydropterin diphosphate + 4-Aminobenzoate <=> Diphosphate + Dihydropteroate (R03067, EC 2.5.1.15). Catalysed by dihydropteroate synthase: folP.
11. Dihydropteroate <=> Dihydrofolate. ATP + Dihydropteroate + L-Glutamate <=> ADP + Orthophosphate + Dihydrofolate (R02237, EC 6.3.2.12, 6.3.2.17). Catalysed by dihydrofolate synthase / folylpolyglutamate synthase: folC (CORN_1108).
12. Dihydrofolate <=> Tetrahydrofolate. Reaction R00936 or R00939. No gene is listed for this step.

KDO2-lipid A biosynthesis, Raetz pathway, LpxL-LpxM type (module M00060, partly present):
1. UDP-N-acetyl-alpha-D-glucosamine <=> UDP-3-O-(3-hydroxytetradecanoyl)-N-acetylglucosamine. (3R)-3-Hydroxytetradecanoyl-[acyl-carrier protein] + UDP-N-acetyl-alpha-D-glucosamine <=> Acyl-carrier protein + UDP-3-O-(3-hydroxytetradecanoyl)-N-acetylglucosamine (R04567, EC 2.3.1.129). Catalysed by UDP-N-acetylglucosamine acyltransferase: lpxA (CORN_1479).
2. UDP-3-O-(3-hydroxytetradecanoyl)-N-acetylglucosamine <=> UDP-3-O-(3-hydroxytetradecanoyl)-D-glucosamine. UDP-3-O-(3-hydroxytetradecanoyl)-N-acetylglucosamine + H2O <=> UDP-3-O-(3-hydroxytetradecanoyl)-D-glucosamine + Acetate (R04587, EC 3.5.1.108). Catalysed by UDP-3-O-[3-hydroxymyristoyl] N-acetylglucosamine deacetylase: lpxC (CORN_0220).
3. UDP-3-O-(3-hydroxytetradecanoyl)-D-glucosamine <=> UDP-2,3-bis(3-hydroxytetradecanoyl)glucosamine. UDP-3-O-(3-hydroxytetradecanoyl)-D-glucosamine + (3R)-3-Hydroxytetradecanoyl-[acyl-carrier protein] <=> UDP-2,3-bis(3-hydroxytetradecanoyl)glucosamine + Acyl-carrier protein (R04550, EC 2.3.1.191). Catalysed by UDP-3-O-[3-hydroxymyristoyl] glucosamine N-acyltransferase: lpxD (CORN_0910).
4. UDP-2,3-bis(3-hydroxytetradecanoyl)glucosamine <=> Lipid X. UDP-2,3-bis(3-hydroxytetradecanoyl)glucosamine + H2O <=> UMP + Lipid X (R04549, EC 3.6.1.54). Catalysed by UDP-2,3-diacylglucosamine hydrolase: lpxH (CORN_1449).
5. UDP-2,3-bis(3-hydroxytetradecanoyl)glucosamine + Lipid X <=> Lipid A disaccharide. UDP-2,3-bis(3-hydroxytetradecanoyl)glucosamine + Lipid X <=> UDP + Lipid A disaccharide (R04606, EC 2.4.1.182). Catalysed by lipid-A-disaccharide synthase: lpxB (CORN_1451).
6. Lipid A disaccharide <=> 2,3,2'3'-Tetrakis(3-hydroxytetradecanoyl)-D-glucosaminyl-1,6-beta-D-glucosamine 1,4'-bisphosphate. ATP + Lipid A disaccharide <=> ADP + 2,3,2'3'-Tetrakis(3-hydroxytetradecanoyl)-D-glucosaminyl-1,6-beta-D-glucosamine 1,4'-bisphosphate (R04657, EC 2.7.1.130). Catalysed by tetraacyldisaccharide 4'-kinase: lpxK (CORN_0962).
7. 2,3,2'3'-Tetrakis(3-hydroxytetradecanoyl)-D-glucosaminyl-1,6-beta-D-glucosamine 1,4'-bisphosphate <=> 3-Deoxy-D-manno-octulosonyl-lipid IV(A). 2,3,2'3'-Tetrakis(3-hydroxytetradecanoyl)-D-glucosaminyl-1,6-beta-D-glucosamine 1,4'-bisphosphate + CMP-3-deoxy-D-manno-octulosonate <=> 3-Deoxy-D-manno-octulosonyl-lipid IV(A) + CMP (R04658, EC 2.4.99.12). Catalysed by 3-deoxy-D-manno-octulosonic-acid transferase: kdtA (CORN_1065).
8. 3-Deoxy-D-manno-octulosonyl-lipid IV(A) <=> KDO2-lipid IVA. 3-Deoxy-D-manno-octulosonyl-lipid IV(A) + CMP-3-deoxy-D-manno-octulosonate <=> KDO2-lipid IVA + CMP (R05074, EC 2.4.99.13). Catalysed by 3-deoxy-D-manno-octulosonic-acid transferase: kdtA.
9. KDO2-lipid IVA <=> Lauroyl-KDO2-lipid IV(A). Dodecanoyl-[acyl-carrier protein] + KDO2-lipid IVA <=> Lauroyl-KDO2-lipid IV(A) + Acyl-carrier protein (R05146, EC 2.3.1.241). Catalysed by Kdo2-lipid IVA lauroyltransferase/acyltransferase: waaM (CORN_1316).
10. Lauroyl-KDO2-lipid IV(A) <=> KDO2-lipid A. Reaction R05075. No gene is listed for this step.

Lysine biosynthesis, succinyl-DAP pathway, aspartate => lysine (module M00016, partly present):
1. L-Aspartate <=> 4-Phospho-L-aspartate. Reaction R00480 (lysC), as in step 1 of module M00018.
2. 4-Phospho-L-aspartate <=> L-Aspartate 4-semialdehyde. Reaction R02291 (asd), as in step 2 of module M00018.
3. L-Aspartate 4-semialdehyde <=> (2S,4S)-4-Hydroxy-2,3,4,5-tetrahydrodipicolinate. L-Aspartate 4-semialdehyde + Pyruvate <=> (2S,4S)-4-Hydroxy-2,3,4,5-tetrahydrodipicolinate + H2O (R10147, EC 4.3.3.7). Catalysed by 4-hydroxy-tetrahydrodipicolinate synthase: dapA (CORN_0708).
4. (2S,4S)-4-Hydroxy-2,3,4,5-tetrahydrodipicolinate <=> 2,3,4,5-Tetrahydrodipicolinate. 2,3,4,5-Tetrahydrodipicolinate + NAD+ + H2O <=> (2S,4S)-4-Hydroxy-2,3,4,5-tetrahydrodipicolinate + NADH + H+ (R04198, EC 1.17.1.8). Catalysed by 4-hydroxy-tetrahydrodipicolinate reductase: dapB (CORN_1489). Alternatively: 2,3,4,5-Tetrahydrodipicolinate + NADP+ + H2O <=> (2S,4S)-4-Hydroxy-2,3,4,5-tetrahydrodipicolinate + NADPH + H+ (R04199, EC 1.17.1.8). Catalysed by 4-hydroxy-tetrahydrodipicolinate reductase: dapB.
5. 2,3,4,5-Tetrahydrodipicolinate <=> N-Succinyl-2-L-amino-6-oxoheptanedioate. Succinyl-CoA + 2,3,4,5-Tetrahydrodipicolinate + H2O <=> CoA + N-Succinyl-2-L-amino-6-oxoheptanedioate (R04365, EC 2.3.1.117). Catalysed by 2,3,4,5-tetrahydropyridine-2,6-dicarboxylate N-succinyltransferase: dapD (CORN_0251).
6. N-Succinyl-2-L-amino-6-oxoheptanedioate <=> N-Succinyl-LL-2,6-diaminoheptanedioate. Reaction R04475. No gene is listed for this step.
7. N-Succinyl-LL-2,6-diaminoheptanedioate <=> LL-2,6-Diaminoheptanedioate. N-Succinyl-LL-2,6-diaminoheptanedioate + H2O <=> Succinate + LL-2,6-Diaminoheptanedioate (R02734, EC 3.5.1.18). Catalysed by succinyl-diaminopimelate desuccinylase: dapE (CORN_1222).
8. LL-2,6-Diaminoheptanedioate <=> meso-2,6-Diaminoheptanedioate (R02735, EC 5.1.1.7). Catalysed by diaminopimelate epimerase: dapF (CORN_0058).
9. meso-2,6-Diaminoheptanedioate <=> L-Lysine. meso-2,6-Diaminoheptanedioate <=> L-Lysine + CO2 (R00451, EC 4.1.1.20). Catalysed by diaminopimelate decarboxylase: lysA (CORN_1438).

Riboflavin biosynthesis, plants and bacteria, GTP => riboflavin/FMN/FAD (module M00125, partly present):
1. GTP <=> 2,5-Diamino-6-(5-phospho-D-ribosylamino)pyrimidin-4(3H)-one. GTP + 4 H2O <=> Formate + 2,5-Diamino-6-(5-phospho-D-ribosylamino)pyrimidin-4(3H)-one + 2 Orthophosphate (R00425, EC 3.5.4.25). Catalysed by GTP cyclohydrolase II: ribA (CORN_1199); 3,4-dihydroxy 2-butanone 4-phosphate synthase / GTP cyclohydrolase II: ribAB (CORN_0684).
2. 2,5-Diamino-6-(5-phospho-D-ribosylamino)pyrimidin-4(3H)-one <=> 5-Amino-6-(5'-phosphoribosylamino)uracil. 2,5-Diamino-6-(5-phospho-D-ribosylamino)pyrimidin-4(3H)-one + H2O <=> 5-Amino-6-(5'-phosphoribosylamino)uracil + Ammonia (R03459, EC 3.5.4.26). Catalysed by diaminohydroxyphosphoribosylaminopyrimidine deaminase / 5-amino-6-(5-phosphoribosylamino)uracil reductase: ribD (CORN_0230).
3. 5-Amino-6-(5'-phosphoribosylamino)uracil <=> 5-Amino-6-(5'-phospho-D-ribitylamino)uracil. 5-Amino-6-(5'-phospho-D-ribitylamino)uracil + NADP+ <=> 5-Amino-6-(5'-phosphoribosylamino)uracil + NADPH + H+ (R03458, EC 1.1.1.193). Catalysed by diaminohydroxyphosphoribosylaminopyrimidine deaminase / 5-amino-6-(5-phosphoribosylamino)uracil reductase: ribD.
4. 5-Amino-6-(5'-phospho-D-ribitylamino)uracil <=> 5-Amino-6-(1-D-ribitylamino)uracil. Reaction R07280. No gene is listed for this step.
5. New starting compound: D-Ribulose 5-phosphate <=> L-3,4-Dihydroxybutan-2-one 4-phosphate. D-Ribulose 5-phosphate <=> L-3,4-Dihydroxybutan-2-one 4-phosphate + Formate (R07281, EC 4.1.99.12). Catalysed by 3,4-dihydroxy 2-butanone 4-phosphate synthase / GTP cyclohydrolase II: ribAB.
6. 5-Amino-6-(1-D-ribitylamino)uracil + L-3,4-Dihydroxybutan-2-one 4-phosphate <=> 6,7-Dimethyl-8-(D-ribityl)lumazine. 5-Amino-6-(1-D-ribitylamino)uracil + L-3,4-Dihydroxybutan-2-one 4-phosphate <=> 6,7-Dimethyl-8-(D-ribityl)lumazine + 2 H2O + Orthophosphate (R04457, EC 2.5.1.78). Catalysed by 6,7-dimethyl-8-ribityllumazine synthase: ribH (CORN_0562).
7. 6,7-Dimethyl-8-(D-ribityl)lumazine <=> Riboflavin. 2 6,7-Dimethyl-8-(D-ribityl)lumazine <=> Riboflavin + 5-Amino-6-(1-D-ribitylamino)uracil (R00066, EC 2.5.1.9). Catalysed by riboflavin synthase: ribE (CORN_1170).
8. Riboflavin <=> FMN. ATP + Riboflavin <=> ADP + FMN (R00549, EC 2.7.1.26). Catalysed by riboflavin kinase / FMN adenylyltransferase: ribF (CORN_0760).
9. FMN <=> FAD. ATP + FMN <=> Diphosphate + FAD (R00161, EC 2.7.7.2). Catalysed by riboflavin kinase / FMN adenylyltransferase: ribF.

Glycolysis (Embden-Meyerhof pathway), glucose => pyruvate (module M00001, partly present):
1. alpha-D-Glucose <=> alpha-D-Glucose 6-phosphate. Reaction R01786 or R02189 or R09085. No gene is listed for this step.
2. alpha-D-Glucose 6-phosphate <=> D-Fructose 6-phosphate (R13199, EC 5.3.1.9). Catalysed by glucose-6-phosphate isomerase: pgi (CORN_0254).
3. D-Fructose 6-phosphate <=> D-Fructose 1,6-bisphosphate. Reaction R00756 or R05805. No gene is listed for this step.
4. D-Fructose 1,6-bisphosphate <=> Glycerone phosphate + D-Glyceraldehyde 3-phosphate. Reaction R01068 (fbaA), as in step 7 of module M00003.
5. Glycerone phosphate <=> D-Glyceraldehyde 3-phosphate. Reaction R01015 (tpiA), as in step 6 of module M00003.
6. D-Glyceraldehyde 3-phosphate <=> 3-Phospho-D-glyceroyl phosphate. Reaction R01061 (gapA), as in step 5 of module M00003.
7. 3-Phospho-D-glyceroyl phosphate <=> 3-Phospho-D-glycerate. Reaction R01512 (pgk), as in step 4 of module M00003.
8. 3-Phospho-D-glycerate <=> 2-Phospho-D-glycerate. Reaction R01518 (pgm), as in step 3 of module M00003.
9. 2-Phospho-D-glycerate <=> Phosphoenolpyruvate. Reaction R00658 (eno), as in step 2 of module M00003.
10. Phosphoenolpyruvate <=> Pyruvate. ATP + Pyruvate <=> ADP + Phosphoenolpyruvate (R00200, EC 2.7.1.40). Catalysed by pyruvate kinase: pykF (CORN_0496).

C5 isoprenoid biosynthesis, non-mevalonate pathway (module M00096, partly present):
1. D-Glyceraldehyde 3-phosphate + Pyruvate <=> 1-Deoxy-D-xylulose 5-phosphate. Pyruvate + D-Glyceraldehyde 3-phosphate <=> 1-Deoxy-D-xylulose 5-phosphate + CO2 (R05636, EC 2.2.1.7). Catalysed by 1-deoxy-D-xylulose-5-phosphate synthase: dxs (CORN_1431).
2. 1-Deoxy-D-xylulose 5-phosphate <=> 2-C-Methyl-D-erythritol 4-phosphate. 2-C-Methyl-D-erythritol 4-phosphate + NADP+ <=> 1-Deoxy-D-xylulose 5-phosphate + NADPH + H+ (R05688, EC 1.1.1.267). Catalysed by 1-deoxy-D-xylulose-5-phosphate reductoisomerase: dxr (CORN_1616).
3. 2-C-Methyl-D-erythritol 4-phosphate <=> 4-(Cytidine 5'-diphospho)-2-C-methyl-D-erythritol. 2-C-Methyl-D-erythritol 4-phosphate + CTP <=> 4-(Cytidine 5'-diphospho)-2-C-methyl-D-erythritol + Diphosphate (R05633, EC 2.7.7.60). Catalysed by 2-C-methyl-D-erythritol 4-phosphate cytidylyltransferase / 2-C-methyl-D-erythritol 2,4-cyclodiphosphate synthase: ispDF (CORN_0249).
4. 4-(Cytidine 5'-diphospho)-2-C-methyl-D-erythritol <=> 2-Phospho-4-(cytidine 5'-diphospho)-2-C-methyl-D-erythritol. 4-(Cytidine 5'-diphospho)-2-C-methyl-D-erythritol + ATP <=> 2-Phospho-4-(cytidine 5'-diphospho)-2-C-methyl-D-erythritol + ADP (R05634, EC 2.7.1.148). Catalysed by 4-diphosphocytidyl-2-C-methyl-D-erythritol kinase: ispE (CORN_1125).
5. 2-Phospho-4-(cytidine 5'-diphospho)-2-C-methyl-D-erythritol <=> 2-C-Methyl-D-erythritol 2,4-cyclodiphosphate. 2-Phospho-4-(cytidine 5'-diphospho)-2-C-methyl-D-erythritol <=> 2-C-Methyl-D-erythritol 2,4-cyclodiphosphate + CMP (R05637, EC 4.6.1.12). Catalysed by 2-C-methyl-D-erythritol 4-phosphate cytidylyltransferase / 2-C-methyl-D-erythritol 2,4-cyclodiphosphate synthase: ispDF.
6. 2-C-Methyl-D-erythritol 2,4-cyclodiphosphate <=> 1-Hydroxy-2-methyl-2-butenyl 4-diphosphate. 2-C-Methyl-D-erythritol 2,4-cyclodiphosphate + 2 Reduced ferredoxin <=> 1-Hydroxy-2-methyl-2-butenyl 4-diphosphate + H2O + 2 Oxidized ferredoxin (R08689, EC 1.17.7.1). Catalysed by (E)-4-hydroxy-3-methylbut-2-enyl-diphosphate synthase: ispG (CORN_1252). Alternatively: 1-Hydroxy-2-methyl-2-butenyl 4-diphosphate + H2O + Oxidized flavodoxin <=> 2-C-Methyl-D-erythritol 2,4-cyclodiphosphate + Reduced flavodoxin (R10859, EC 1.17.7.3). Catalysed by (E)-4-hydroxy-3-methylbut-2-enyl-diphosphate synthase: ispG.
7. 1-Hydroxy-2-methyl-2-butenyl 4-diphosphate <=> Isopentenyl diphosphate. 1-Hydroxy-2-methyl-2-butenyl 4-diphosphate + 2 Reduced ferredoxin + 2 H+ <=> Isopentenyl diphosphate + 2 Oxidized ferredoxin + H2O (R05884, EC 1.17.7.4). Catalysed by 4-hydroxy-3-methylbut-2-en-1-yl diphosphate reductase: ispH (CORN_1263).
8. Isopentenyl diphosphate <=> Dimethylallyl diphosphate. Reaction R01123. No gene is listed for this step.

Pimeloyl-ACP biosynthesis, BioC-BioH pathway, malonyl-ACP => pimeloyl-ACP (module M00572, partly present):
1. Malonyl-[acyl-carrier protein] <=> Malonyl-[acp] methyl ester. S-Adenosyl-L-methionine + Malonyl-[acyl-carrier protein] <=> S-Adenosyl-L-homocysteine + Malonyl-[acp] methyl ester (R09543, EC 2.1.1.197). Catalysed by malonyl-CoA O-methyltransferase: bioC (CORN_1464).
2. Malonyl-[acp] methyl ester <=> 3-Ketoglutaryl-[acp] methyl ester. Malonyl-[acp] methyl ester + Malonyl-[acyl-carrier protein] <=> 3-Ketoglutaryl-[acp] methyl ester + CO2 + Acyl-carrier protein (R10115, EC 2.3.1.179). Catalysed by 3-oxoacyl-[acyl-carrier-protein] synthase II: fabF.
3. 3-Ketoglutaryl-[acp] methyl ester <=> 3-Hydroxyglutaryl-[acp] methyl ester. 3-Ketoglutaryl-[acp] methyl ester + NADPH + H+ <=> 3-Hydroxyglutaryl-[acp] methyl ester + NADP+ (R10116, EC 1.1.1.100). Catalysed by 3-oxoacyl-[acyl-carrier protein] reductase: fabG (CORN_0277).
4. 3-Hydroxyglutaryl-[acp] methyl ester <=> Enoylglutaryl-[acp] methyl ester. 3-Hydroxyglutaryl-[acp] methyl ester <=> Enoylglutaryl-[acp] methyl ester + H2O (R10117, EC 4.2.1.59). Catalysed by 3-hydroxyacyl-[acyl-carrier-protein] dehydratase: fabZ (CORN_1480).
5. Enoylglutaryl-[acp] methyl ester <=> Glutaryl-[acp] methyl ester. Reaction R10118. No gene is listed for this step.
6. Glutaryl-[acp] methyl ester <=> 3-Ketopimeloyl-[acp] methyl ester. Glutaryl-[acp] methyl ester + Malonyl-[acyl-carrier protein] <=> 3-Ketopimeloyl-[acp] methyl ester + CO2 + Acyl-carrier protein (R10119, EC 2.3.1.179). Catalysed by 3-oxoacyl-[acyl-carrier-protein] synthase II: fabF.
7. 3-Ketopimeloyl-[acp] methyl ester <=> 3-Hydroxypimeloyl-[acp] methyl ester. 3-Ketopimeloyl-[acp] methyl ester + NADPH + H+ <=> 3-Hydroxypimeloyl-[acp] methyl ester + NADP+ (R10120, EC 1.1.1.100). Catalysed by 3-oxoacyl-[acyl-carrier protein] reductase: fabG.
8. 3-Hydroxypimeloyl-[acp] methyl ester <=> Enoylpimeloyl-[acp] methyl ester. 3-Hydroxypimeloyl-[acp] methyl ester <=> Enoylpimeloyl-[acp] methyl ester + H2O (R10121, EC 4.2.1.59). Catalysed by 3-hydroxyacyl-[acyl-carrier-protein] dehydratase: fabZ.
9. Enoylpimeloyl-[acp] methyl ester <=> Pimeloyl-[acyl-carrier protein] methyl ester. Reaction R10122. No gene is listed for this step.
10. Pimeloyl-[acyl-carrier protein] methyl ester <=> Pimeloyl-[acyl-carrier protein]. Pimeloyl-[acyl-carrier protein] methyl ester + H2O <=> Pimeloyl-[acyl-carrier protein] + Methanol (R09725, EC 3.1.1.85). Catalysed by pimeloyl-[acyl-carrier protein] methyl ester esterase: CORN_1465.

Thiamine biosynthesis, prokaryotes, AIR (+ DXP/tyrosine) => TMP/TPP (module M00127, partly present):
1. Sulfur-carrier protein <=> Adenylyl-[sulfur-carrier protein]. Sulfur-carrier protein + ATP <=> Adenylyl-[sulfur-carrier protein] + Diphosphate (R07459, EC 2.7.7.73). Catalysed by sulfur carrier protein ThiS adenylyltransferase: thiFIII (CORN_1220).
2. Adenylyl-[sulfur-carrier protein] <=> Thiocarboxy-[sulfur-carrier protein]. Reaction R07461. No gene is listed for this step.
3. New starting compound: L-Tyrosine <=> Iminoglycine. L-Tyrosine + S-Adenosyl-L-methionine + Reduced acceptor <=> Iminoglycine + 4-Cresol + 5'-Deoxyadenosine + L-Methionine + Acceptor (R10246, EC 4.1.99.19). Catalysed by 2-iminoacetate synthase: thiH (CORN_1218).
4. 1-Deoxy-D-xylulose 5-phosphate + Iminoglycine + Thiocarboxy-[sulfur-carrier protein] <=> 2-[(2R,5Z)-2-Carboxy-4-methylthiazol-5(2H)-ylidene]ethyl phosphate. 1-Deoxy-D-xylulose 5-phosphate + Iminoglycine + Thiocarboxy-[sulfur-carrier protein] <=> 2-[(2R,5Z)-2-Carboxy-4-methylthiazol-5(2H)-ylidene]ethyl phosphate + Sulfur-carrier protein + 2 H2O (R10247, EC 2.8.1.10). Catalysed by thiazole synthase: thiG (CORN_1219).
5. 2-[(2R,5Z)-2-Carboxy-4-methylthiazol-5(2H)-ylidene]ethyl phosphate <=> 2-(2-Carboxy-4-methylthiazol-5-yl)ethyl phosphate. Reaction R09977. No gene is listed for this step.
6. New starting compound: Aminoimidazole ribotide <=> 4-Amino-2-methyl-5-(phosphooxymethyl)pyrimidine. Reaction R03472. No gene is listed for this step.
7. 4-Amino-2-methyl-5-(phosphooxymethyl)pyrimidine <=> 4-Amino-5-hydroxymethyl-2-methylpyrimidine diphosphate. Reaction R04509 (thiD), as in step 3 of module M00899.
8. 4-Amino-5-hydroxymethyl-2-methylpyrimidine diphosphate + 2-(2-Carboxy-4-methylthiazol-5-yl)ethyl phosphate <=> Thiamin monophosphate. 4-Amino-5-hydroxymethyl-2-methylpyrimidine diphosphate + 2-(2-Carboxy-4-methylthiazol-5-yl)ethyl phosphate <=> Thiamin monophosphate + Diphosphate + CO2 (R10712, EC 2.5.1.3). Catalysed by thiamine-phosphate pyrophosphorylase: thiE, CORN_1217.
9. Thiamin monophosphate <=> Thiamin diphosphate. ATP + Thiamin monophosphate <=> ADP + Thiamin diphosphate (R00617, EC 2.7.4.16). Catalysed by thiamine-monophosphate kinase: thiL (CORN_0411).

De novo pyrimidine biosynthesis, glutamine (+ PRPP) => UMP (module M00051, partly present):
1. L-Glutamine <=> Carbamoyl phosphate. 2 ATP + L-Glutamine + HCO3- + H2O <=> 2 ADP + Orthophosphate + L-Glutamate + Carbamoyl phosphate (R00575, EC 6.3.5.5). Catalysed by carbamoyl-phosphate synthase large subunit: carB (CORN_1475); carbamoyl-phosphate synthase small subunit: carA (CORN_0378).
2. Carbamoyl phosphate <=> N-Carbamoyl-L-aspartate. Carbamoyl phosphate + L-Aspartate <=> Orthophosphate + N-Carbamoyl-L-aspartate (R01397, EC 2.1.3.2). Catalysed by aspartate carbamoyltransferase catalytic subunit: pyrB (CORN_1119).
3. N-Carbamoyl-L-aspartate <=> (S)-Dihydroorotate. (S)-Dihydroorotate + H2O <=> N-Carbamoyl-L-aspartate (R01993, EC 3.5.2.3). Catalysed by dihydroorotase: pyrC (CORN_0043), CORN_1277.
4. (S)-Dihydroorotate <=> Orotate. (S)-Dihydroorotate + Quinone <=> Orotate + Hydroquinone (R01868, EC 1.3.5.2). Catalysed by dihydroorotate dehydrogenase: pyrD (CORN_0710).
5. Orotate + 5-Phospho-alpha-D-ribose 1-diphosphate <=> Orotidine 5'-phosphate. Orotidine 5'-phosphate + Diphosphate <=> Orotate + 5-Phospho-alpha-D-ribose 1-diphosphate (R01870, EC 2.4.2.10). Catalysed by orotate phosphoribosyltransferase: pyrE (CORN_1583).
6. Orotidine 5'-phosphate <=> UMP. Orotidine 5'-phosphate <=> UMP + CO2 (R00965, EC 4.1.1.23). Catalysed by orotidine-5'-phosphate decarboxylase: pyrF (CORN_0564).

Citrate cycle, second carbon oxidation, 2-oxoglutarate => oxaloacetate (module M00011, partly present):
1. 2-Oxoglutarate + Enzyme N6-(lipoyl)lysine => [Dihydrolipoyllysine-residue succinyltransferase] S-succinyldihydrolipoyllysine. Reaction R00621 then R03316 or R01700. No gene is listed for this step.
2. [Dihydrolipoyllysine-residue succinyltransferase] S-succinyldihydrolipoyllysine => Succinyl-CoA + Enzyme N6-(dihydrolipoyl)lysine. Reaction R02570. No gene is listed for this step.
3. Enzyme N6-(dihydrolipoyl)lysine <=> Enzyme N6-(lipoyl)lysine. Reaction R07618. No gene is listed for this step.
- Alternative to steps 1-2: 2-Oxoglutarate <=> Succinyl-CoA. 2 Reduced ferredoxin + Succinyl-CoA + CO2 + 2 H+ <=> 2 Oxidized ferredoxin + 2-Oxoglutarate + CoA (R01197, EC 1.2.7.11, 1.2.7.3). Catalysed by 2-oxoglutarate/2-oxoacid ferredoxin oxidoreductase subunit alpha: oorA (CORN_0915); 2-oxoglutarate/2-oxoacid ferredoxin oxidoreductase subunit beta: oorB (CORN_0914); 2-oxoglutarate ferredoxin oxidoreductase subunit delta: oorD (CORN_0916); 2-oxoglutarate ferredoxin oxidoreductase subunit gamma: oorC (CORN_0913).
4. Succinyl-CoA <=> Succinate. Reaction R00405 or R00432 or R00727 or R10343. No gene is listed for this step.
5. Succinate <=> Fumarate. Quinone + Succinate <=> Hydroquinone + Fumarate (R02164, EC 1.3.5.1). Catalysed by succinate dehydrogenase flavoprotein subunit: frdA (CORN_0338); succinate dehydrogenase iron-sulfur subunit: frdB (CORN_0339); succinate dehydrogenase subunit C: frdC (CORN_0337).
6. Fumarate <=> (S)-Malate. (S)-Malate <=> Fumarate + H2O (R01082, EC 4.2.1.2). Catalysed by fumarate hydratase, class II: fumC (CORN_0431).
7. (S)-Malate <=> Oxaloacetate. (S)-Malate + NAD+ <=> Oxaloacetate + NADH + H+ (R00342, EC 1.1.1.37). Catalysed by malate dehydrogenase: mdh (CORN_0917). Alternatively: (S)-Malate + Quinone <=> Oxaloacetate + Hydroquinone (R00361, EC 1.1.5.4). Catalysed by malate dehydrogenase (quinone): mqo (CORN_0497).

Pyrimidine deoxyribonucleotide biosynthesis, UDP => dTTP (module M00938, partly present):
1. UDP <=> dUDP. Reaction R02018 (nrdA, nrdB), as in step 7 of module M00053.
2. dUDP <=> dUTP. Reaction R02331 (ndk), as in step 8 of module M00053.
3. dUTP <=> dUMP. Reaction R02100. No gene is listed for this step.
4. dUMP <=> dTMP. 5,10-Methylenetetrahydrofolate + dUMP + NADPH + H+ <=> Tetrahydrofolate + dTMP + NADP+ (R06613, EC 2.1.1.148). Catalysed by thymidylate synthase (FAD): thyX (CORN_0014).
5. dTMP <=> dTDP. ATP + dTMP <=> ADP + dTDP (R02094, EC 2.7.4.9). Catalysed by dTMP kinase: tmk (CORN_0843).
6. dTDP <=> dTTP. ATP + dTDP <=> ADP + dTTP (R02093, EC 2.7.4.6). Catalysed by nucleoside-diphosphate kinase: ndk.

Pyridoxal phosphate biosynthesis, erythrose-4P => pyridoxal-P (module M00124, partly present):
1. D-Erythrose 4-phosphate <=> 4-Phospho-D-erythronate. Reaction R01825. No gene is listed for this step.
2. 4-Phospho-D-erythronate <=> 2-Oxo-3-hydroxy-4-phosphobutanoate. Reaction R04210. No gene is listed for this step.
3. 2-Oxo-3-hydroxy-4-phosphobutanoate <=> O-Phospho-4-hydroxy-L-threonine. O-Phospho-4-hydroxy-L-threonine + 2-Oxoglutarate <=> 2-Oxo-3-hydroxy-4-phosphobutanoate + L-Glutamate (R05085, EC 2.6.1.52). Catalysed by phosphoserine aminotransferase: serC.
